Path2Models BMID000000141536: Aminoacyl-tRNA biosynthesis
Organism: Thermoanaerobacter mathranii (strain DSM 11426 / CIP 108742 / A3)
23 reactions and 24 genes.
The model assigns no subsystems; reactions are grouped by the KEGG pathway of their KEGG reaction, so a group may be only a fragment of its pathway. Arrows are two-way because the pipeline did not curate directions.

reaction | equation | compartment | EC | gene rule | PMID
10-Formyltetrahydrofolate:L-methionyl-tRNA N-formyltransferase | (6S)-5,6,7,8-tetrahydrofolate + N-formylmethionyl-tRNA(fMet) <=> 10-formyltetrahydrofolate(2-) + Met-tRNA(Met) | intracellular | 2.1.2.9 | Tmath_1362 | -
L-Methionine:tRNAMet ligase (AMP-forming) | H(+) + diphosphate(3-) + AMP + Met-tRNA(Met) <=> ATP + L-methionine zwitterion + tRNA(Met) | intracellular | 6.1.1.10 | Tmath_0156 | -
L-Cysteine:tRNA(Cys) ligase (AMP-forming) | H(+) + ATP + L-cysteine zwitterion + tRNA(Cys) <=> diphosphate(3-) + AMP + L-cysteinyl-tRNA(Cys) | intracellular | 6.1.1.16 | Tmath_1940 | -
L-glutamate:tRNA(Glu) ligase (AMP-forming) | ATP + L-glutamate + tRNA(Glu) <=> diphosphate(3-) + AMP + L-glutamyl-tRNA(Glu) | intracellular | 6.1.1.17, 6.1.1.24 | Tmath_0910 or Tmath_1942 | -
Glu-tRNA(Gln):L-glutamine amido-ligase(ADP-forming) | H2O + ATP + L-glutamine zwitterion + L-glutamyl-tRNA(Glu) <=> 2 H(+) + ADP + L-glutamate + Gln-tRNA(Gln) + phosphate | intracellular | 6.3.5.7 | Tmath_0651 or Tmath_0652 or Tmath_0653 | -
L-Glutamate:tRNA(Gln) ligase (AMP-forming) | H(+) + ATP + tRNA(Gln) + L-glutamate <=> diphosphate(3-) + AMP + L-glutamyl-tRNA(Glu) | intracellular | 6.1.1.24 | Tmath_1942 | -
L-Isoleucine:tRNA(Ile) ligase (AMP-forming) | H(+) + diphosphate(3-) + AMP + L-isoleucyl-tRNA(Ile) <=> L-isoleucine zwitterion + ATP + tRNA(Ile) | intracellular | 6.1.1.5 | Tmath_1432 | -
L-Histidine:tRNA(His) ligase (AMP-forming) | H(+) + diphosphate(3-) + AMP + L-histidyl-tRNA(His) <=> L-histidine zwitterion + ATP + tRNA(His) | intracellular | 6.1.1.21 | Tmath_1086 | -
L-Phenylalanine:tRNA(Ala) ligase (AMP-forming) | H(+) + diphosphate(3-) + AMP + L-phenylalanyl-tRNA(Phe) <=> ATP + tRNA(Phe) + L-phenylalanine | intracellular | 6.1.1.20 | Tmath_1522 or Tmath_1523 | -
L-Arginine:tRNA(Arg) ligase (AMP-forming) | 2 H(+) + diphosphate(3-) + AMP + Arg-tRNA(Arg) <=> ATP + L-argininium(1+) + tRNA(Arg) | intracellular | 6.1.1.19 | Tmath_2120 | -
glycine:tRNA(Gly) ligase (AMP-forming) | H(+) + diphosphate(3-) + AMP + glycyl-tRNA(Gly) <=> glycine + ATP + tRNA(Gly) | intracellular | 6.1.1.14 | Tmath_0969 | -
L-Aspartate:tRNA(Asp) ligase (AMP-forming) | ATP + L-aspartate(1-) + tRNA(Asp) <=> diphosphate(3-) + AMP + L-aspartyl-tRNA(Asn) | intracellular | 6.1.1.12, 6.1.1.23 | Tmath_1087 | -
Asp-tRNA(Asn):L-glutamine amido-ligase (ADP-forming) | H2O + ATP + L-glutamine zwitterion + L-aspartyl-tRNA(Asn) <=> 2 H(+) + ADP + L-glutamate + Asn-tRNA(Asn) + phosphate | intracellular | 6.3.5.6 | Tmath_0651 or Tmath_0652 or Tmath_0653 | -
L-Serine:tRNA(Ser) ligase (AMP-forming) | H(+) + diphosphate(3-) + AMP + L-seryl-tRNA(Ser) <=> ATP + L-serine + tRNA(Ser) | intracellular | 6.1.1.11 | Tmath_0045 | -
L-serine:tRNASec ligase (AMP-forming) | H(+) + ATP + L-serine + tRNA(Sec) <=> diphosphate(3-) + AMP + L-seryl-tRNA(Sec) | intracellular | 6.1.1.11 | Tmath_0045 | -
L-Valine:tRNAVal ligase (AMP-forming) | H(+) + diphosphate(3-) + AMP + L-valyl-tRNA(Val) <=> L-valine zwitterion + ATP + tRNA(Val) | intracellular | 6.1.1.9 | Tmath_0787 | -
L-Alanine:tRNA(Ala) ligase (AMP-forming) | H(+) + diphosphate(3-) + AMP + Ala-tRNA(Ala) <=> ATP + L-alanine zwitterion + tRNA(Ala) | intracellular | 6.1.1.7 | Tmath_1096 | -
L-Lysine:tRNALys ligase (AMP-forming) | H(+) + ATP + L-lysinium(1+) + MNXM95609 <=> diphosphate(3-) + AMP + L-lysyl-tRNA(Lys) | intracellular | 6.1.1.6 | Tmath_1997 | -
L-Leucine:tRNA(Leu) ligase (AMP-forming) | H(+) + diphosphate(3-) + AMP + Leu-tRNA(Leu) <=> L-leucine zwitterion + ATP + tRNA(Leu) | intracellular | 6.1.1.4 | Tmath_0360 | -
L-Threonine:tRNA(Thr) ligase (AMP-forming) | H(+) + diphosphate(3-) + AMP + L-threonyl-tRNA(Thr) <=> L-threonine zwitterion + ATP + tRNA(Thr) | intracellular | 6.1.1.3 | Tmath_1530 | -
L-Tryptophan -tRNA(Trp) ligase (AMP-forming) | H(+) + diphosphate(3-) + AMP + L-tryptophyl-tRNA(Trp) <=> ATP + tRNA(Trp) + L-tryptophan zwitterion | intracellular | 6.1.1.2 | Tmath_1297 | -
L-Tyrosine:tRNA(Tyr) ligase (AMP-forming) | H(+) + diphosphate(3-) + AMP + L-tyrosyl-tRNA(Tyr) <=> ATP + L-tyrosine zwitterion + tRNA(Tyr) | intracellular | 6.1.1.1 | Tmath_2212 | -
L-proline:tRNA(Pro) ligase (AMP-forming) | H(+) + diphosphate(3-) + AMP + L-prolyl-tRNA(Pro) <=> L-proline + ATP + tRNA(Pro) | intracellular | 6.1.1.15 | Tmath_1944 | -

Genes: Tmath_1362, Tmath_0910, Tmath_1942, Tmath_1432, Tmath_1086, Tmath_1522, Tmath_1523, Tmath_2120, Tmath_1940, Tmath_0969, Tmath_1087, Tmath_0045, Tmath_0156, Tmath_0787, Tmath_1096, Tmath_1997, Tmath_0360, Tmath_1530, Tmath_1297, Tmath_2212, Tmath_1944, Tmath_0651, Tmath_0652, Tmath_0653